One subsystem of Path2Models BMID000000142735, a genome-scale metabolic model of Chlamydia trachomatis L2b/Ams3: 12 reactions and 16 genes.
The model assigns no subsystems; reactions are grouped by the KEGG pathway of their KEGG reaction, so a group may be only a fragment of its pathway. Arrows are two-way because the pipeline did not curate directions.

1. ATP:L-aspartate 4-phosphotransferase, EC 2.7.2.4
   ATP + L-aspartate(1-) ⇌ 4-phosphonato-L-aspartic acid(2-) + ADP  (intracellular)
   Genes: L2BAMS3_00375 or MetaCyc_GJU4_383_MONOMER or MetaCyc_GJU4_713_MONOMER

2. L-Aspartate-4-semialdehyde:NADP+ oxidoreductase (phosphorylating), EC 1.2.1.11
   H(+) + 4-phosphonato-L-aspartic acid(2-) + NADPH ⇌ L-aspartate 4-semialdehyde + NADP(+) + phosphate  (intracellular)
   Genes: L2BAMS3_00376 or MetaCyc_GJU4_384_MONOMER

3. L-aspartate-4-semialdehyde hydro-lyase [adding pyruvate and cyclizing; (2S,4S)-4-hydroxy-2,3,4,5-tetrahydrodipicolinate-forming], EC 4.3.3.-, 4.3.3.7
   pyruvate + L-aspartate 4-semialdehyde ⇌ H(+) + H2O + (4S)-4-hydroxy-2,3,4,5-tetrahydro-(2S)-dipicolinate  (intracellular)
   Genes: L2BAMS3_00374 or MetaCyc_GJU4_382_MONOMER

4. L-homoserine:NADP+ oxidoreductase, EC 1.1.1.3
   H(+) + L-aspartate 4-semialdehyde + NADPH ⇌ L-homoserine zwitterion + NADP(+)  (intracellular)
   Genes: MetaCyc_GJU4_383_MONOMER

5. 2,3,4,5-Tetrahydrodipicolinate:NADP+ oxidoreductase, EC 1.3.1.26
   H(+) + NADPH + (S)-2,3-dihydrodipicolinate ⇌ (S)-2,3,4,5-tetrahydrodipicolinate(2-) + NADP(+)  (intracellular)
   Genes: L2BAMS3_00377

6. LL-2,6-diaminoheptanedioate:2-oxoglutarate aminotransferase, EC 2.6.1.83
   H(+) + H2O + (S)-2,3,4,5-tetrahydrodipicolinate(2-) + L-glutamate ⇌ 2-oxoglutarate + (2S,6S)-2,6-diaminopimelic acid dizwitterion  (intracellular)
   Genes: L2BAMS3_00404 or MetaCyc_GJU4_412_MONOMER

7. LL-2,6-Diaminoheptanedioate 2-epimerase, EC 5.1.1.7
   (2S,6S)-2,6-diaminopimelic acid dizwitterion ⇌ meso-2,6-diaminopimelic acid dizwitterion  (intracellular)
   Genes: L2BAMS3_00448 or MetaCyc_GJU4_456_MONOMER

8. UDP-N-acetylmuramoyl-L-alanyl-D-glutamate:(L)-meso-2,6-diaminoheptanedioate gamma-ligase (ADP-forming), EC 6.3.2.13
   H(+) + UDP-N-acetylmuramoyl-L-alanyl-D-gamma-glutamyl-meso-2,6-diaminoheptanedioate(4-) + ADP + phosphate ⇌ ATP + meso-2,6-diaminopimelic acid dizwitterion + UDP-N-acetylmuramoyl-L-alanyl-D-glutamate(4-)  (intracellular)
   Genes: L2BAMS3_00274 or MetaCyc_GJU4_283_MONOMER

9. meso-2,6-diaminoheptanedioate carboxy-lyase (L-lysine-forming), EC 4.1.1.20
   H(+) + meso-2,6-diaminopimelic acid dizwitterion ⇌ CO(2) + L-lysinium(1+)  (intracellular)

10. 2,3,4,5-Tetrahydrodipicolinate:NAD+ oxidoreductase, EC 1.3.1.26
   H(+) + NADH(2-) + (S)-2,3-dihydrodipicolinate ⇌ (S)-2,3,4,5-tetrahydrodipicolinate(2-) + NAD(+)  (intracellular)
   Genes: L2BAMS3_00377

11. R04336, EC 3.5.99.-
   H(+) + H2O + (S)-2,3,4,5-tetrahydrodipicolinate(2-) ⇌ (S)-2-amino-6-oxopimelate  (intracellular)

12. UDP-N-acetylmuramoyl-L-alanyl-D-glutamyl-meso-2,6-diaminoheptanedioate:D-alanyl-D-alanine ligase(ADP-forming), EC 6.3.2.10, 6.3.2.15
   H(+) + UDP-N-acetylmuramoyl-L-alanyl-D-glutamyl-6-carboxy-L-lysyl-D-alanyl-D-alanine + ADP + phosphate ⇌ UDP-N-acetylmuramoyl-L-alanyl-D-gamma-glutamyl-meso-2,6-diaminoheptanedioate(4-) + ATP + D-alanyl-D-alanine  (intracellular)
   Genes: L2BAMS3_00804 or MetaCyc_GJU4_805_MONOMER

Genes: L2BAMS3_00375, MetaCyc_GJU4_383_MONOMER, MetaCyc_GJU4_713_MONOMER, L2BAMS3_00376, MetaCyc_GJU4_384_MONOMER, L2BAMS3_00404, MetaCyc_GJU4_412_MONOMER, L2BAMS3_00804, MetaCyc_GJU4_805_MONOMER, L2BAMS3_00374, MetaCyc_GJU4_382_MONOMER, L2BAMS3_00377, L2BAMS3_00448, MetaCyc_GJU4_456_MONOMER, L2BAMS3_00274, MetaCyc_GJU4_283_MONOMER

Subsystem: Lysine biosynthesis